One subsystem of Lactobacillus brevis strain CRL 2013 (Tjmoutinho/Lactobacillus), a genome-scale metabolic model of Levilactobacillus brevis: 9 reactions and 11 genes.
The model file names no subsystems; reactions are grouped by the subsystem or pathway that their identifiers have in BiGG, VMH, KEGG or MetaCyc, so a group may be only a fragment of its pathway.

1. (R)-Lactate:ferricytochrome-c 2-oxidoreductase, EC 1.1.2.4
   2 Cytochrome c3+ + D-Lactate <=> Pyruvate + 2 H+ + 2 Cytochrome c2+  (cytosol)
   Genes: 1580__SBML_DOTtSBML_DOT__peg_._1111 or 1580__SBML_DOTtSBML_DOT__peg_._1828

2. Pyruvate:oxygen 2-oxidoreductase (phosphorylating), EC 1.2.3.3
   O2 + Phosphate + Pyruvate + H+ => CO2 + H2O2 + Acetylphosphate  (cytosol)
   Genes: 1580__SBML_DOTtSBML_DOT__peg_._1230

3. diphosphate:acetate phosphotransferase, EC 2.7.2.12
   PPi + Acetate <=> Phosphate + Acetylphosphate  (cytosol)
   Genes: 1580__SBML_DOTtSBML_DOT__peg_._233 or 1580__SBML_DOTtSBML_DOT__peg_._453

4. (R)-Lactate:NAD+ oxidoreductase, EC 1.1.1.28
   NAD + D-Lactate <=> NADH + Pyruvate + H+  (cytosol)
   Genes: (1580__SBML_DOTtSBML_DOT__peg_._1111 or 1580__SBML_DOTtSBML_DOT__peg_._1828) or (1580__SBML_DOTtSBML_DOT__peg_._1111 or 1580__SBML_DOTtSBML_DOT__peg_._1828)

5. (S)-Lactate:ferricytochrome-c 2-oxidoreductase, EC 1.1.2.3
   2 Cytochrome c3+ + L-Lactate <=> Pyruvate + 2 H+ + 2 Cytochrome c2+  (cytosol)
   Genes: 1580__SBML_DOTtSBML_DOT__peg_._1883 or 1580__SBML_DOTtSBML_DOT__peg_._2500

6. oxaloacetate carboxy-lyase (pyruvate-forming), EC 1.1.1.38, 1.1.1.40, 4.1.1.112
   Oxaloacetate + H+ => CO2 + Pyruvate  (cytosol)
   Genes: 1580__SBML_DOTtSBML_DOT__peg_._1550

7. (S)-malate:NAD+ oxidoreductase (decarboxylating), EC 1.1.1.38, 1.1.1.39
   NAD + L-Malate => NADH + CO2 + Pyruvate  (cytosol)
   Genes: 1580__SBML_DOTtSBML_DOT__peg_._239

8. (S)-Malate:NADP+ oxidoreductase(oxaloacetate-decarboxylating), EC 1.1.1.40
   NADP + L-Malate => NADPH + CO2 + Pyruvate  (cytosol)
   Genes: 1580__SBML_DOTtSBML_DOT__peg_._1322

9. (S)-lactate acetaldehyde-lyase (formate-forming), EC 4.1.2.36
   L-Lactate <=> Formate + Acetaldehyde  (cytosol)
   Genes: 1580__SBML_DOTtSBML_DOT__peg_._932

Subsystem: Pyruvate metabolism